glucose and glucose-1-phosphate degradation in an organism or community that the file does not name
Subsystem of bin_007 (David-Lee86/min-com-choc), a genome-scale metabolic model of an organism or community that the file does not name. It holds 5 reactions and 15 genes.

- D-glucono-1,5-lactone + H2O → H+ + D-gluconate in the cytosol. D-Glucono-1,5-lactone lactonohydrolase, encoded by (bin_007_contig25_7746_8696_-) or (bin_007_contig25_7486_7728_-).
- a ubiquinone [cytosol] + D-glucopyranose [extracellular] → a ubiquinol [cytosol] + D-glucono-1,5-lactone [extracellular]. D-glucose:ubiquinone oxidoreductase, encoded by (bin_007_contig14_245726_246403_+) or (bin_007_contig14_243981_245678_+) or (bin_007_contig14_240298_241806_-) or (bin_007_contig27_115705_117903_+) or (bin_007_contig14_252515_254986_-) or (bin_007_contig14_241791_242897_-).
- H2O + α-D-glucopyranose 1-phosphate → phosphate + D-glucopyranose in the cytosol. D-Glucose-1-phosphate phosphohydrolase, no gene assigned.
- D-glucopyranose + ATP → D-glucopyranose 6-phosphate + ADP + H+ in the cytosol. ATP:D-glucose 6-phosphotransferase, encoded by (bin_007_contig5_402222_403229_-) or (bin_007_contig30_273900_274823_-) or (bin_007_contig3_1_669_+) or (bin_007_contig27_145180_145845_-) or (bin_007_contig27_144851_145108_-) or (bin_007_contig5_371681_372610_+).
- α-D-glucopyranose 1-phosphate ⇌ D-glucopyranose 6-phosphate in the cytosol. alpha-D-Glucose 1-phosphate 1,6-phosphomutase, encoded by bin_007_contig5_514952_516355_-.